A KEGG organism pathway
Organism: Xanthomonas sp. ISO98C4 (Prokaryotes > Bacteria > other Gammaproteobacteria > Xanthomonas)
Projected from a reference pathway through KEGG orthologs, so not all of it need apply to this organism.
Only part of this genome's gene assignments is listed here.

Reaction sequence 1
(1) Chorismate => Anthranilate. Chorismate + Ammonia <=> Anthranilate + Pyruvate + H2O (R00985, EC 4.1.3.27). Catalysed by anthranilate synthase component I: AC801_02305. Alternatively: Chorismate + L-Glutamine <=> Anthranilate + Pyruvate + L-Glutamate (R00986, EC 4.1.3.27). Catalysed by anthranilate synthase component I: AC801_02305.
(2) Anthranilate <=> N-(5-Phospho-D-ribosyl)anthranilate. N-(5-Phospho-D-ribosyl)anthranilate + Diphosphate <=> Anthranilate + 5-Phospho-alpha-D-ribose 1-diphosphate (R01073, EC 2.4.2.18). Catalysed by anthranilate phosphoribosyltransferase: trpD (AC801_02325).
(3) N-(5-Phospho-D-ribosyl)anthranilate <=> 1-(2-Carboxyphenylamino)-1-deoxy-D-ribulose 5-phosphate (R03509, EC 5.3.1.24). Catalysed by phosphoribosylanthranilate isomerase: AC801_13545.
(4) 1-(2-Carboxyphenylamino)-1-deoxy-D-ribulose 5-phosphate <=> Indoleglycerol phosphate. 1-(2-Carboxyphenylamino)-1-deoxy-D-ribulose 5-phosphate <=> Indoleglycerol phosphate + CO2 + H2O (R03508, EC 4.1.1.48). Catalysed by indole-3-glycerol phosphate synthase: trpC (AC801_02330).
(5) Indoleglycerol phosphate <=> L-Tryptophan. L-Serine + Indoleglycerol phosphate <=> L-Tryptophan + D-Glyceraldehyde 3-phosphate + H2O (R02722, EC 4.2.1.20). Catalysed by tryptophan synthase alpha chain: AC801_13525.

Reaction sequence 2
(1) Chorismate <=> Prephenate (R01715, EC 5.4.99.5). Catalysed by chorismate mutase / prephenate dehydratase: AC801_08350.
(2) Prephenate => Phenylpyruvate. Prephenate <=> Phenylpyruvate + H2O + CO2 (R01373, EC 4.2.1.51). Catalysed by chorismate mutase / prephenate dehydratase: AC801_08350.
(3) Phenylpyruvate <=> L-Phenylalanine. L-Phenylalanine + 2-Oxoglutarate <=> Phenylpyruvate + L-Glutamate (R00694, EC 2.6.1.57, 2.6.1.9). Catalysed by histidinol-phosphate aminotransferase: AC801_09730; aromatic-amino-acid transaminase: AC801_00500.

Further reactions
* 3-Dehydroquinate <=> 3-Dehydroshikimate. 3-Dehydroquinate <=> 3-Dehydroshikimate + H2O (R03084, EC 4.2.1.10). Catalysed by 3-dehydroquinate dehydratase I: AC801_20930.
* Shikimate => Shikimate 3-phosphate. ATP + Shikimate <=> ADP + Shikimate 3-phosphate (R02412, EC 2.7.1.71). Catalysed by shikimate kinase: aroK (AC801_15105).
* 3-(4-Hydroxyphenyl)pyruvate <=> L-Tyrosine. L-Tyrosine + 2-Oxoglutarate <=> 3-(4-Hydroxyphenyl)pyruvate + L-Glutamate (R00734, EC 2.6.1.57, 2.6.1.9). Catalysed by histidinol-phosphate aminotransferase: AC801_09730; aromatic-amino-acid transaminase: AC801_00500.
* Prephenate => L-Arogenate. Oxaloacetate + L-Arogenate <=> L-Aspartate + Prephenate (R01731, EC 2.6.1.57). Catalysed by aromatic-amino-acid transaminase: AC801_00500.
* L-Arogenate => L-Phenylalanine. L-Arogenate <=> L-Phenylalanine + H2O + CO2 (R00691, EC 4.2.1.51). Catalysed by chorismate mutase / prephenate dehydratase: AC801_08350.
* Chorismate => 3-Hydroxybenzoate. Chorismate <=> 3-Hydroxybenzoate + Pyruvate (R10597, EC 4.1.3.45). Catalysed by chorismate lyase / 3-hydroxybenzoate synthase: AC801_20370.
* Indoleglycerol phosphate <=> Indole. Indoleglycerol phosphate <=> Indole + D-Glyceraldehyde 3-phosphate (R02340, EC 4.2.1.20). Catalysed by tryptophan synthase alpha chain: AC801_13525.
* Indole => L-Tryptophan. L-Serine + Indole <=> L-Tryptophan + H2O (R00674, EC 4.2.1.20). Catalysed by tryptophan synthase alpha chain: AC801_13525.

This pathway is Phenylalanine, tyrosine and tryptophan biosynthesis - Xanthomonas sp. ISO98C4.
KEGG pathway xan00400
Class: Metabolism > Amino acid metabolism

Modules complete in this genome
* Shikimate pathway, phosphoenolpyruvate + erythrose-4P => chorismate (M00022)
* Tryptophan biosynthesis, chorismate => tryptophan (M00023)
* Phenylalanine biosynthesis, chorismate => phenylpyruvate => phenylalanine (M00024)
* Tyrosine biosynthesis, chorismate => HPP => tyrosine (M00025)
